One subsystem of Gut microbiome atlas model msp_0897, a genome-scale metabolic model of Candidatus Gastranaerophilales sp3 (metagenomic species pangenome msp_0897): 8 reactions.
The model file names no subsystems; reactions are grouped by the subsystem or pathway that their identifiers have in BiGG, VMH, KEGG or MetaCyc, so a group may be only a fragment of its pathway.

- NH3 + Doxifluridine => H2O + H+ + 5'-Deoxy-5-fluorocytidine in the cytosol. 5'-deoxy-5-fluorocytidine aminohydrolase (EC 3.5.4.5), no gene assigned.
- Ribose 1-phosphate + 5-FU <=> Phosphate + H+ + 5-Fluorouridine in the cytosol. 5-fluorouridine:phosphate alpha-D-ribosyltransferase (EC 2.4.2.3), no gene assigned.
- ATP + 5-Fluorouridine <=> ADP + 5-Fluorouridine monophosphate in the cytosol. ATP:5-fluorouridine 5'-phosphotransferase (EC 2.7.1.48), no gene assigned.
- ATP + Floxuridine => ADP + 5-Fluorodeoxyuridine monophosphate in the cytosol. ATP:5-fluorodeoxyuridine 5'-phosphotransferase (EC 2.7.1.21), no gene assigned.
- PRPP + Mercaptopurine <=> PPi + 6-Thioinosine 5'-monophosphate in the cytosol. 6-thioinosine 5'-monophosphate:diphosphate (EC 2.4.2.8), no gene assigned.
- H2O + NAD + 6-Thioinosine 5'-monophosphate <=> NADH + H+ + 6-Thioxanthine 5'-monophosphate in the cytosol. 6-thioinosine 5'-monophosphate:NAD+ oxidoreductase (EC 1.1.1.205), no gene assigned.
- PRPP + 6-Methylmercaptopurine => PPi + 6-Methylthioinosine-5'-monophosphate in the cytosol. 6-methylthiopurine 5'-monophosphate ribonucleotide:diphosphate (EC 2.4.2.8), no gene assigned.
- PRPP + Thioguanine <=> PPi + 6-Thioguanosine monophosphate in the cytosol. 6-thioguanosine monophosphate:diphosphate (EC 2.4.2.8), no gene assigned.

Subsystem: Drug metabolism - other enzymes